Glutamate metabolism in Escherichia coli KTE37
Subsystem of AGORA2 Escherichia coli KTE37, a genome-scale metabolic model of Escherichia coli KTE37, version 2.01. It holds 13 reactions and 22 genes.

1. D-Glutamate hydro-lyase (cyclizing)
   D-Glutamate <-> 5-Oxo-D-proline + H2O  (cytosol)
   Genes: WG5_RS24750

2. glutamate racemase, EC 5.1.1.3
   D-Glutamate <-> L-glutamate  (cytosol)
   Genes: 1169354.3.5044.peg
   MetaNetX MNXR31606

3. 4-aminobutyrate transaminase, EC 2.6.1.19
   4-Aminobutanoate + 2-Oxoglutarate <-> L-glutamate + Succinic semialdehyde  (cytosol)
   Genes: WG5_RS24565 or WG5_RS09180
   MetaNetX MNXR30569

4. L-Alanine Transaminase, EC 2.6.1.2
   2-Oxoglutarate + L-alanine <-> L-glutamate + Pyruvate  (cytosol)
   Genes: 1169354.3.3057.peg
   Rhea 19456; KEGG R00258; MetaNetX MNXR95698

5. ATP:L-glutamate 1-phosphotransferase
   ATP + L-glutamate + H+ <-> ADP + L-Glutamyl 1-phosphate  (cytosol)
   Genes: WG5_RS23245 or WP_000111269.1

6. Glutamine Synthetase, EC 6.3.1.2
   ATP + L-glutamate + Ammonium -> ADP + L-glutamine + H+ + phosphate  (cytosol)
   Genes: 1169354.3.4941_18.peg
   Rhea 16172; KEGG R00253; MetaNetX MNXR100024

7. glutaminase, EC 1.4.1.13, 1.4.7.1, 3.5.1.2, 3.5.1.38, 4.3.3.6, 6.3.4.2, 6.3.5.2, 6.3.5.4, 6.3.5.5
   L-glutamine + H2O -> L-glutamate + Ammonium  (cytosol)
   Genes: 1169354.3.1614.peg or 1169354.3.624.peg
   Rhea 15892; KEGG R00256; MetaNetX MNXR100030

8. Glutamate Decarboxylase, EC 4.1.1.15
   L-glutamate + H+ -> 4-Aminobutanoate + CO2  (cytosol)
   Genes: (WG5_RS08570 or WG5_RS19810) or (WP_001295380.1 or WP_000978648.1)
   Rhea 17788; KEGG R00261; MetaNetX MNXR95942

9. glutamate dehydrogenase (NADP), EC 1.4.1.4
   L-glutamate + H2O + NADP+ <-> 2-Oxoglutarate + H+ + NADPH + Ammonium  (cytosol)
   Genes: 1169354.3.1889_8.peg
   MetaNetX MNXR82980

10. L-Glutamate:NADP+ oxidoreductase (transaminating), EC 1.4.1.13
   2 L-glutamate + NADP+ <-> 2-Oxoglutarate + L-glutamine + H+ + NADPH  (cytosol)
   Genes: WG5_RS21360 and (WG5_RS21355 or WG5_RS24690)
   MetaNetX MNXR31609

11. glutamate synthase (NADH2), EC 1.4.1.13
   2-Oxoglutarate + L-glutamine + H+ + NADH -> 2 L-glutamate + NAD+  (cytosol)
   Genes: 1169354.3.3244_2.peg or 1169354.3.4203_1.peg or 1169354.3.4204_2.peg
   MetaNetX MNXR31608

12. 1-pyrroline-5-carboxylate dehydrogenase, EC 1.5.1.12
   1-Pyrroline-5-carboxylate + 2 H2O + NAD+ -> L-glutamate + H+ + NADH  (cytosol)
   Genes: WG5_RS03635
   MetaNetX MNXR69619

13. 1-pyrroline-5-carboxylate dehydrogenase, EC 1.5.1.12
   L-Glutamate 5-semialdehyde + H2O + NAD+ -> L-glutamate + 2 H+ + NADH  (cytosol)
   Genes: WG5_RS03635
   MetaNetX MNXR32297

Genes: WG5_RS24565, WG5_RS09180, 1169354.3.3057.peg, WG5_RS23245, WP_000111269.1, 1169354.3.4941_18.peg, WG5_RS08570, WG5_RS19810, WP_001295380.1, WP_000978648.1, 1169354.3.1889_8.peg, WG5_RS24750, 1169354.3.1614.peg, 1169354.3.624.peg, WG5_RS21360, WG5_RS21355, WG5_RS24690, 1169354.3.5044.peg, 1169354.3.3244_2.peg, 1169354.3.4203_1.peg, 1169354.3.4204_2.peg, WG5_RS03635